bin_196 (David-Lee86/min-com-choc): guanosine ribonucleotides de novo biosynthesis
Organism: an organism or community that the file does not name
4 reactions and 13 genes.

- ATP + GDP → ADP + GTP in the cytosol. ATP:nucleoside-diphosphate phosphatransferase, encoded by bin_196_contig97_2872_3303_+.
- IMP + H2O + NAD+ ⇌ XMP + NADH + H+ in the cytosol. IMP:NAD+ oxidoreductase, encoded by (bin_196_contig51_3270_3890_-) or (bin_196_contig51_2851_3186_-) or (bin_196_contig51_2421_2885_-) or (bin_196_contig97_15112_16620_+).
- XMP + H2O + L-glutamine + ATP → 2 H+ + L-glutamate + GMP + diphosphate + AMP in the cytosol. Xanthosine-5'-phosphate:L-glutamine amido-ligase (AMP-forming), encoded by (bin_196_contig51_1907_2080_-) or (bin_196_contig83_35561_36559_+) or (bin_196_contig51_764_1483_-) or (bin_196_contig97_16692_18272_+).
- ATP + GMP ⇌ ADP + GDP in the cytosol. ATP:(d)GMP phosphotransferase, encoded by (bin_196_contig109_4832_5017_-) or (bin_196_contig128_487_633_+) or (bin_196_contig109_4596_4814_-) or (bin_196_contig128_1_276_+).